Phosphonate and phosphinate metabolism in Salmonella schwarzengrund (strain CVM19633)
Subsystem of Path2Models BMID000000141821, a genome-scale metabolic model of Salmonella schwarzengrund (strain CVM19633). It holds 4 reactions and 6 genes.
The model assigns no subsystems; reactions are grouped by the KEGG pathway of their KEGG reaction, so a group may be only a fragment of its pathway. Arrows are two-way because the pipeline did not curate directions.

1. Phosphonoacetate phosphonohydrolase (MNXR6705_i), EC 3.11.1.2
   H2O + hydrogen phosphonatoacetate(2-) ⇌ H(+) + acetate + phosphate  (intracellular)
   Genes: SeSA_A4544
   KEGG R00318

2. acetyl-CoA:demethylphosphinothricin N-acetyltransferase (MNXR18463_i), EC 2.3.1.-
   H(+) + CoA + N-acetyl demethylphosphinothricin ⇌ acetyl-CoA(4-) + demethyl-phosphinothricin  (intracellular)
   Genes: SeSA_A1708
   KEGG R08871

3. (2-Aminoethyl)phosphonate:pyruvate aminotransferase (MNXR8053_i), EC 2.6.1.37
   (2-aminoethyl)phosphonic acid zwitterion + pyruvate ⇌ L-alanine zwitterion + phosphonoacetaldehyde  (intracellular)
   Genes: SeSA_A0491 or MetaCyc_GH9O_3144_MONOMER
   KEGG R04152

4. 2-Phosphonoacetaldehyde phosphonohydrolase (MNXR6727_i), EC 3.11.1.1
   H2O + phosphonoacetaldehyde ⇌ H(+) + acetaldehyde + phosphate  (intracellular)
   Genes: SeSA_A0492 or MetaCyc_GH9O_3143_MONOMER
   KEGG R00747

Genes: SeSA_A4544, SeSA_A0492, MetaCyc_GH9O_3143_MONOMER, SeSA_A1708, SeSA_A0491, MetaCyc_GH9O_3144_MONOMER